Fatty acid biosynthesis in Veillonella parvula (strain ATCC 10790 / DSM 2008 / JCM 12972 / Te3)
Subsystem of Path2Models BMID000000141083, a genome-scale metabolic model of Veillonella parvula (strain ATCC 10790 / DSM 2008 / JCM 12972 / Te3). It holds 41 reactions and 6 genes.
The model assigns no subsystems; reactions are grouped by the KEGG pathway of their KEGG reaction, so a group may be only a fragment of its pathway. Arrows are two-way because the pipeline did not curate directions.

- H(+) + NADH(2-) + trans-Hexadec-2-enoyl-[acp] <=> NAD(+) + palmitoyl-[acyl-carrier protein] in the intracellular. Hexadecanoyl-[acyl-carrier protein]:malonyl-CoA C-acyltransferase(decarboxylating, oxoacyl- and enoyl-reducing) (EC 1.3.1.9, 2.3.1.86), encoded by Vpar_0697. KEGG R04969.
- CO(2) + 3-Oxostearoyl-[acp] + holo-[acyl-carrier protein] <=> carboxyacetyl-[acyl-carrier protein] + palmitoyl-[acyl-carrier protein] in the intracellular. R07762 (EC 2.3.1.179, 2.3.1.199, 2.3.1.41), encoded by Vpar_0702. KEGG R07762.
- H(+) + trans-Hexadec-2-enoyl-[acp] + NADPH <=> NADP(+) + palmitoyl-[acyl-carrier protein] in the intracellular. Hexadecanoyl-[acyl-carrier protein:malonyl-CoA C-acyltransferase(decarboxylating, oxoacyl- and enoyl-reducing and thioester-hydrolysing) (EC 1.3.1.10, 2.3.1.85), encoded by Vpar_0697. KEGG R04970.
- H(+) + 3-Oxostearoyl-[acp] + NADPH <=> 3-Hydroxyoctadecanoyl-[acp] + NADP(+) in the intracellular. R07763 (EC 1.1.1.100), encoded by Vpar_0699. KEGG R07763.
- H2O + (2E)-Octadecenoyl-[acp] <=> 3-Hydroxyoctadecanoyl-[acp] in the intracellular. R07764 (EC 4.2.1.134), encoded by Vpar_0534. KEGG R07764.
- H(+) + 3-oxopalmitoyl-[acyl-carrier protein] + NADPH <=> (3R)-3-Hydroxypalmitoyl-[acyl-carrier protein] + NADP(+) in the intracellular. (3R)-3-Hydroxypalmitoyl-[acyl-carrier-protein]:NADP+ oxidoreductase (EC 1.1.1.100, 2.3.1.85, 2.3.1.86), encoded by Vpar_0699. KEGG R04543.
- H2O + trans-Hexadec-2-enoyl-[acp] <=> (3R)-3-Hydroxypalmitoyl-[acyl-carrier protein] in the intracellular. (3R)-3-Hydroxypalmitoyl-[acyl-carrier-protein] hydro-lyase (EC 2.3.1.85, 2.3.1.86, 4.2.1.59, 4.2.1.61), encoded by Vpar_0534. KEGG R04544.
- H(+) + 3-Oxotetradecanoyl-[acp] + NADPH <=> (3R)-3-Hydroxytetradecanoyl-[acyl-carrier protein] + NADP(+) in the intracellular. (3R)-3-Hydroxytetradecanoyl-[acyl-carrier-protein]:NADP+ oxidoreductase (EC 1.1.1.100, 2.3.1.85, 2.3.1.86), encoded by Vpar_0699. KEGG R04566.
- H2O + trans-Tetradec-2-enoyl-[acp] <=> (3R)-3-Hydroxytetradecanoyl-[acyl-carrier protein] in the intracellular. (3R)-3-Hydroxypalmitoyl-[acyl-carrier-protein] hydro-lyase (EC 2.3.1.85, 2.3.1.86, 4.2.1.59, 4.2.1.61), encoded by Vpar_0534. KEGG R04568.
- H(+) + 3-Oxododecanoyl-[acp] + NADPH <=> (R)-3-Hydroxydodecanoyl-[acp] + NADP(+) in the intracellular. (3R)-3-Hydroxydodecanoyl-[acyl-carrier-protein]:NADP+ oxidoreductase (EC 1.1.1.100, 2.3.1.85, 2.3.1.86), encoded by Vpar_0699. KEGG R04964.
- H2O + trans-Dodec-2-enoyl-[acp] <=> (R)-3-Hydroxydodecanoyl-[acp] in the intracellular. (3R)-3-Hydroxybutanoyl-[acyl-carrier-protein] hydro-lyase (EC 2.3.1.85, 2.3.1.86, 4.2.1.58, 4.2.1.59, 4.2.1.60, 4.2.1.61), encoded by Vpar_0534. KEGG R04965.
- H(+) + 3-Oxodecanoyl-[acp] + NADPH <=> (3R)-3-Hydroxydecanoyl-[acyl-carrier protein] + NADP(+) in the intracellular. (3R)-3-Hydroxydecanoyl-[acyl-carrier-protein]:NADP+ oxidoreductase (EC 1.1.1.100, 2.3.1.85, 2.3.1.86), encoded by Vpar_0699. KEGG R04534.
- H2O + trans-Dec-2-enoyl-[acp] <=> (3R)-3-Hydroxydecanoyl-[acyl-carrier protein] in the intracellular. (3R)-3-Hydroxybutanoyl-[acyl-carrier-protein] hydro-lyase (EC 2.3.1.85, 2.3.1.86, 4.2.1.58, 4.2.1.59, 4.2.1.60, 4.2.1.61), encoded by Vpar_0534. KEGG R04535.
- H(+) + 3-Oxooctanoyl-[acp] + NADPH <=> (3R)-3-Hydroxyoctanoyl-[acyl-carrier protein] + NADP(+) in the intracellular. (3R)-3-Hydroxyoctanoyl-[acyl-carrier-protein]:NADP+ oxidoreductase (EC 1.1.1.100, 2.3.1.85, 2.3.1.86), encoded by Vpar_0699. KEGG R04536.
- H2O + trans-Oct-2-enoyl-[acp] <=> (3R)-3-Hydroxyoctanoyl-[acyl-carrier protein] in the intracellular. (3R)-3-Hydroxybutanoyl-[acyl-carrier-protein] hydro-lyase (EC 2.3.1.85, 2.3.1.86, 4.2.1.58, 4.2.1.59, 4.2.1.61), encoded by Vpar_0534. KEGG R04537.
- H(+) + 3-Oxohexanoyl-[acp] + NADPH <=> (R)-3-Hydroxyhexanoyl-[acp] + NADP(+) in the intracellular. (3R)-3-Hydroxyhexanoyl-[acyl-carrier-protein]:NADP+ oxidoreductase (EC 1.1.1.100, 2.3.1.85, 2.3.1.86), encoded by Vpar_0699. KEGG R04953.
- H2O + trans-Hex-2-enoyl-[acp] <=> (R)-3-Hydroxyhexanoyl-[acp] in the intracellular. (3R)-3-Hydroxybutanoyl-[acyl-carrier-protein] hydro-lyase (EC 2.3.1.85, 2.3.1.86, 4.2.1.58, 4.2.1.59), encoded by Vpar_0534. KEGG R04954.
- H(+) + acetoacetyl-[acyl-carrier protein] + NADPH <=> NADP(+) + (3R)-3-Hydroxybutanoyl-[acyl-carrier protein] in the intracellular. (3R)-3-Hydroxybutanoyl-[acyl-carrier protein]:NADP+ oxidoreductase (EC 1.1.1.100, 2.3.1.85, 2.3.1.86), encoded by Vpar_0699. KEGG R04533.
- H2O + But-2-enoyl-[acyl-carrier protein] <=> (3R)-3-Hydroxybutanoyl-[acyl-carrier protein] in the intracellular. (3R)-3-Hydroxybutanoyl-[acyl-carrier-protein] hydro-lyase (EC 4.2.1.58, 4.2.1.59), encoded by Vpar_0534. KEGG R04428.
- H(+) + trans-Tetradec-2-enoyl-[acp] + NADPH <=> NADP(+) + myristoyl-[acyl-carrier protein] in the intracellular. Tetradecanoyl-[acyl-carrier protein]:malonyl-CoA C-acyltransferase(decarboxylating, oxoacyl- and enoyl-reducing and thioester-hydrolysing) (EC 1.3.1.10, 2.3.1.85), encoded by Vpar_0697. KEGG R04967.
- H(+) + NADH(2-) + trans-Tetradec-2-enoyl-[acp] <=> myristoyl-[acyl-carrier protein] + NAD(+) in the intracellular. Tetradecanoyl-[acyl-carrier protein]:malonyl-CoA C-acyltransferase(decarboxylating, oxoacyl- and enoyl-reducing) (EC 1.3.1.9, 2.3.1.86), encoded by Vpar_0697. KEGG R04966.
- CO(2) + 3-oxopalmitoyl-[acyl-carrier protein] + holo-[acyl-carrier protein] <=> carboxyacetyl-[acyl-carrier protein] + myristoyl-[acyl-carrier protein] in the intracellular. Tetradecanoyl-[acyl-carrier protein]:malonyl-[acyl-carrier-protein] C-acyltransferase (decarboxylating) (EC 2.3.1.179, 2.3.1.180, 2.3.1.41, 2.3.1.85, 2.3.1.86), encoded by Vpar_0702. KEGG R04968.
- acetyl-[acyl-carrier protein] + carboxyacetyl-[acyl-carrier protein] <=> acetoacetyl-[acyl-carrier protein] + CO(2) + holo-[acyl-carrier protein] in the intracellular. Acyl-[acyl-carrier-protein]:malonyl-[acyl-carrier-protein] C-acyltransferase (decarboxylating) (EC 2.3.1.179, 2.3.1.180, 2.3.1.41, 2.3.1.85, 2.3.1.86), encoded by Vpar_0696 or Vpar_0702. KEGG R04355.
- CoA + acetyl-[acyl-carrier protein] <=> acetyl-CoA(4-) + holo-[acyl-carrier protein] in the intracellular. acetyl-CoA:[acyl-carrier-protein] S-acetyltransferase (EC 2.3.1.179, 2.3.1.180, 2.3.1.38, 2.3.1.41, 2.3.1.85, 2.3.1.86), encoded by Vpar_0696. KEGG R01624.
- CO(2) + 3-Oxotetradecanoyl-[acp] + holo-[acyl-carrier protein] <=> carboxyacetyl-[acyl-carrier protein] + a dodecanoyl-[acp] in the intracellular. dodecanoyl-[acyl-carrier-protein]:malonyl-[acyl-carrier-protein] C-acyltransferase (decarboxylating) (EC 2.3.1.179, 2.3.1.180, 2.3.1.41, 2.3.1.85, 2.3.1.86), encoded by Vpar_0702. KEGG R04726.
- H(+) + NADH(2-) + trans-Dodec-2-enoyl-[acp] <=> a dodecanoyl-[acp] + NAD(+) in the intracellular. Dodecanoyl-[acyl-carrier protein]:malonyl-CoA C-acyltransferase(decarboxylating, oxoacyl- and enoyl-reducing) (EC 1.3.1.9, 2.3.1.86), encoded by Vpar_0697. KEGG R04724.
- H(+) + trans-Dodec-2-enoyl-[acp] + NADPH <=> NADP(+) + a dodecanoyl-[acp] in the intracellular. Dodecanoyl-[acyl-carrier protein]: malonyl-CoA C-acyltransferase(decarboxylating, oxoacyl- and enoyl-reducing and thioester-hydrolysing) (EC 1.3.1.10, 2.3.1.85), encoded by Vpar_0697. KEGG R04725.
- H(+) + trans-Dec-2-enoyl-[acp] + NADPH <=> decanoyl-[acyl-carrier protein] + NADP(+) in the intracellular. Decanoyl-[acyl-carrier protein]:malonyl-CoA C-acyltransferase(decarboxylating, oxoacyl- and enoyl-reducing and thioester-hydrolysing) (EC 1.3.1.10, 2.3.1.85), encoded by Vpar_0697. KEGG R04962.
- H(+) + NADH(2-) + trans-Dec-2-enoyl-[acp] <=> decanoyl-[acyl-carrier protein] + NAD(+) in the intracellular. Decanoyl-[acyl-carrier protein]:malonyl-CoA C-acyltransferase(decarboxylating, oxoacyl- and enoyl-reducing) (EC 1.3.1.9, 2.3.1.86), encoded by Vpar_0697. KEGG R04961.
- CO(2) + 3-Oxododecanoyl-[acp] + holo-[acyl-carrier protein] <=> decanoyl-[acyl-carrier protein] + carboxyacetyl-[acyl-carrier protein] in the intracellular. Decanoyl-[acyl-carrier protein]:malonyl-[acyl-carrier-protein] C-acyltransferase (decarboxylating) (EC 2.3.1.179, 2.3.1.180, 2.3.1.41, 2.3.1.85, 2.3.1.86), encoded by Vpar_0702. KEGG R04963.
- CO(2) + 3-Oxodecanoyl-[acp] + holo-[acyl-carrier protein] <=> carboxyacetyl-[acyl-carrier protein] + octanoyl-[acyl-carrier protein] in the intracellular. Octanoyl-[acyl-carrier protein]:malonyl-[acyl-carrier-protein] C-acyltransferase (decarboxylating) (EC 2.3.1.179, 2.3.1.180, 2.3.1.41, 2.3.1.85, 2.3.1.86), encoded by Vpar_0702. KEGG R04960.
- CO(2) + 3-Oxooctanoyl-[acp] + holo-[acyl-carrier protein] <=> carboxyacetyl-[acyl-carrier protein] + Hexanoyl-[acp] in the intracellular. hexanoyl-[acyl-carrier protein]:malonyl-[acyl-carrier-protein] C-acyltransferase (decarboxylating) (EC 2.3.1.179, 2.3.1.180, 2.3.1.41, 2.3.1.85, 2.3.1.86), encoded by Vpar_0702. KEGG R04957.
- H(+) + NADH(2-) + trans-Hex-2-enoyl-[acp] <=> Hexanoyl-[acp] + NAD(+) in the intracellular. Hexanoyl-[acyl-carrier protein]:malonyl-CoA C-acyltransferase(decarboxylating, oxoacyl- and enoyl-reducing) (EC 1.3.1.9, 2.3.1.86), encoded by Vpar_0697. KEGG R04955.
- H(+) + trans-Hex-2-enoyl-[acp] + NADPH <=> Hexanoyl-[acp] + NADP(+) in the intracellular. Hexanoyl-[acyl-carrier protein]:oxoacyl- and enoyl-reducing and thioester-hydrolysing) (EC 1.3.1.10, 2.3.1.85), encoded by Vpar_0697. KEGG R04956.
- H(+) + trans-Oct-2-enoyl-[acp] + NADPH <=> NADP(+) + octanoyl-[acyl-carrier protein] in the intracellular. Octanoyl-[acyl-carrier protein]:malonyl-CoA C-acyltransferase(decarboxylating, oxoacyl- and enoyl-reducing and thioester-hydrolysing) (EC 1.3.1.10, 2.3.1.85), encoded by Vpar_0697. KEGG R04959.
- H(+) + But-2-enoyl-[acyl-carrier protein] + NADPH <=> Butyryl-[acp] + NADP(+) in the intracellular. Butyryl-[acyl-carrier protein]:malonyl-CoA C-acyltransferase(decarboxylating, oxoacyl- and enoyl-reducing and thioester-hydrolysing) (EC 1.3.1.10), encoded by Vpar_0697. KEGG R04430.
- H(+) + NADH(2-) + But-2-enoyl-[acyl-carrier protein] <=> Butyryl-[acp] + NAD(+) in the intracellular. Butyryl-[acyl-carrier protein]:malonyl-CoA C-acyltransferase(decarboxylating, oxoacyl- and enoyl-reducing) (EC 1.3.1.9, 2.3.1.86), encoded by Vpar_0697. KEGG R04429.
- CO(2) + 3-Oxohexanoyl-[acp] + holo-[acyl-carrier protein] <=> carboxyacetyl-[acyl-carrier protein] + Butyryl-[acp] in the intracellular. butyryl-[acyl-carrier protein]:malonyl-[acyl-carrier-protein] C-acyltransferase (decarboxylating) (EC 2.3.1.179, 2.3.1.180, 2.3.1.41, 2.3.1.85, 2.3.1.86), encoded by Vpar_0702. KEGG R04952.
- CoA + carboxyacetyl-[acyl-carrier protein] <=> malonyl-CoA(5-) + holo-[acyl-carrier protein] in the intracellular. Malonyl-CoA:[acyl-carrier-protein] S-malonyltransferase (EC 2.3.1.0, 2.3.1.39, 2.3.1.85, 2.3.1.86), encoded by Vpar_0698. KEGG R01626.
- H(+) + NADH(2-) + trans-Oct-2-enoyl-[acp] <=> NAD(+) + octanoyl-[acyl-carrier protein] in the intracellular. Octanoyl-[acyl-carrier protein]:malonyl-CoA C-acyltransferase(decarboxylating, oxoacyl- and enoyl-reducing) (EC 1.3.1.9, 2.3.1.86), encoded by Vpar_0697. KEGG R04958.
- H(+) + NADH(2-) + (2E)-Octadecenoyl-[acp] <=> Octadecanoyl-[acyl-carrier protein] + NAD(+) in the intracellular. R07765 (EC 1.3.1.93), encoded by Vpar_0697. KEGG R07765.